bin1 (pavan-kumar-s/community_modelling): Bifidobacterium shunt
Organism: an organism or community that the file does not name
37 reactions and 22 genes.

- D-Glucose + ATP => H+ + ADP + D-glucose-6-phosphate in the cytosol. ATP:D-glucose 6-phosphotransferase (EC 2.7.1.1, 2.7.1.2), encoded by NODE_1_1130575_1129706 or NODE_11_149116_148235 or NODE_3_117934_118839.
- D-glucose-6-phosphate <=> D-fructose-6-phosphate in the cytosol. D-glucose-6-phosphate aldose-ketose-isomerase (EC 5.3.1.9), encoded by NODE_7_24117_25760.
- D-fructose-6-phosphate + Glyceraldehyde3-phosphate <=> D-Xylulose5-phosphate + D-Erythrose4-phosphate in the cytosol. D-Fructose 6-phosphate:D-glyceraldehyde-3-phosphate glycolaldehyde transferase (EC 2.2.1.1), encoded by NODE_17_29089_31035 or NODE_2_397503_395548.
- D-Ribulose5-phosphate <=> D-Xylulose5-phosphate in the cytosol. D-Ribulose-5-phosphate 3-epimerase (EC 5.1.3.1), encoded by NODE_8_268658_269329.
- Phosphate + D-Xylulose5-phosphate => H2O + Acetylphosphate + Glyceraldehyde3-phosphate in the cytosol. D-Xylulose 5-phosphate D-glyceraldehyde-3-phosphate-lyase (adding phosphate; acetyl-phosphate-forming) (EC 4.1.2.9), no gene assigned.
- Phosphate + NAD + Glyceraldehyde3-phosphate <=> H+ + NADH + 1,3-Bisphospho-D-glycerate in the cytosol. D-Glyceraldehyde-3-phosphate:NAD+ oxidoreductase(phosphorylating) (EC 1.2.1.12), encoded by NODE_1_591675_590704 or NODE_1_852954_851965 or NODE_2_395124_394114.
- ATP + 3-Phosphoglycerate <=> ADP + 1,3-Bisphospho-D-glycerate in the cytosol. ATP:3-phospho-D-glycerate 1-phosphotransferase (EC 2.7.2.3), encoded by NODE_2_394053_392893.
- Glyceraldehyde3-phosphate + Sedoheptulose7-phosphate <=> ribose-5-phosphate + D-Xylulose5-phosphate in the cytosol. Sedoheptulose-7-phosphate:D-glyceraldehyde-3-phosphate glycolaldehyde transferase (EC 2.2.1.1), encoded by NODE_17_29089_31035 or NODE_2_397503_395548.
- ribose-5-phosphate <=> D-Ribulose5-phosphate in the cytosol. D-ribose-5-phosphate aldose-ketose-isomerase (EC 5.3.1.6), encoded by NODE_2_380692_380036.
- alpha-D-Ribose 5-phosphate <=> D-Ribulose5-phosphate in the cytosol. D-ribose-5-phosphate aldose-ketose-isomerase (EC 5.3.1.6), encoded by NODE_2_380692_380036.
- ribose-5-phosphate + Aminofructose 6-phosphate <=> Sedoheptulose7-phosphate + Iminoerythrose 4-phosphate in the cytosol. sedoheptulose-7-phosphate:D-glyceraldehyde-3-phosphate glycolaldehydetransferase (EC 2.2.1.1), encoded by NODE_17_29089_31035 or NODE_2_397503_395548.
- Glyceraldehyde3-phosphate + Sedoheptulose7-phosphate <=> D-fructose-6-phosphate + D-Erythrose4-phosphate in the cytosol. sedoheptulose-7-phosphate:D-glyceraldehyde-3-phosphate glyceronetransferase (EC 2.2.1.2), encoded by NODE_17_28111_29058 or NODE_5_129883_130833.
- beta-D-Glucose 6-phosphate <=> D-fructose-6-phosphate in the cytosol. beta-D-Glucose 6-phosphate ketol-isomerase (EC 5.3.1.9), encoded by NODE_7_24117_25760.
- Glyceraldehyde3-phosphate + 6-O-phosphonato-beta-D-fructofuranose <=> D-Xylulose5-phosphate + D-Erythrose4-phosphate in the cytosol. beta-D-Fructose 6-phosphate:D-glyceraldehyde-3-phosphate glycolaldehyde transferase (EC 2.2.1.1), encoded by NODE_17_29089_31035 or NODE_2_397503_395548.
- TPP + D-Xylulose5-phosphate <=> Glyceraldehyde3-phosphate + 2-(1,2-Dihydroxyethyl)-TPP in the cytosol. D-xylulose-5-phosphate:thiamin diphosphate glycolaldehydetransferase (EC 2.2.1.1), encoded by NODE_17_29089_31035 or NODE_2_397503_395548.
- Glyceraldehyde3-phosphate + Sedoheptulose7-phosphate <=> D-Xylulose5-phosphate + alpha-D-Ribose 5-phosphate in the cytosol. Sedoheptulose-7-phosphate:D-glyceraldehyde-3-phosphate glycolaldehyde transferase (EC 2.2.1.1), encoded by NODE_17_29089_31035 or NODE_2_397503_395548.
- Aminofructose 6-phosphate + alpha-D-Ribose 5-phosphate <=> Sedoheptulose7-phosphate + Iminoerythrose 4-phosphate in the cytosol. sedoheptulose-7-phosphate:D-glyceraldehyde-3-phosphate glycolaldehydetransferase (EC 2.2.1.1), encoded by NODE_17_29089_31035 or NODE_2_397503_395548.
- TPP + Sedoheptulose7-phosphate <=> ribose-5-phosphate + 2-(1,2-Dihydroxyethyl)-TPP in the cytosol. D-Sedoheptulose-7-phosphate:thiamin diphosphate glycolaldehydetransferase (EC 2.2.1.1), encoded by NODE_17_29089_31035 or NODE_2_397503_395548.
- TPP + Sedoheptulose7-phosphate <=> 2-(1,2-Dihydroxyethyl)-TPP + alpha-D-Ribose 5-phosphate in the cytosol. D-Sedoheptulose-7-phosphate:thiamin diphosphate glycolaldehydetransferase (EC 2.2.1.1), encoded by NODE_17_29089_31035 or NODE_2_397503_395548.
- ATP + Acetate <=> ADP + Acetylphosphate in the cytosol. ATP:acetate phosphotransferase (EC 2.7.2.1), encoded by NODE_1_515744_516949 or NODE_1_66355_65156.
- D-glucose-6-phosphate <=> beta-D-Glucose 6-phosphate in the cytosol. alpha-D-Glucose 6-phosphate ketol-isomerase (EC 5.3.1.9), encoded by NODE_7_24117_25760.
- 2-Phospho-D-glycerate <=> H2O + Phosphoenolpyruvate in the cytosol. 2-phospho-D-glycerate hydro-lyase (phosphoenolpyruvate-forming) (EC 4.2.1.11), encoded by NODE_2_188124_186829.
- H+ + ADP + Phosphoenolpyruvate => Pyruvate + ATP in the cytosol. ATP:pyruvate 2-O-phosphotransferase (EC 2.7.1.40), encoded by NODE_1_1493765_1495159 or NODE_1_429451_428036.
- NAD + L-Lactate <=> H+ + Pyruvate + NADH in the cytosol. (S)-Lactate:NAD+ oxidoreductase (EC 1.1.1.27), no gene assigned.
- H+ + Phosphoenolpyruvate + GDP => Pyruvate + GTP in the cytosol. GTP:pyruvate 2-O-phosphotransferase (EC 2.7.1.40), encoded by NODE_1_1493765_1495159 or NODE_1_429451_428036.
- H+ + Phosphoenolpyruvate + CDP => Pyruvate + CTP in the cytosol. CTP:pyruvate 2-O-phosphotransferase (EC 2.7.1.40), encoded by NODE_1_1493765_1495159 or NODE_1_429451_428036.
- H+ + UDP + Phosphoenolpyruvate => Pyruvate + UTP in the cytosol. UTP:pyruvate 2-O-phosphotransferase (EC 2.7.1.40), encoded by NODE_1_1493765_1495159 or NODE_1_429451_428036.
- H+ + Phosphoenolpyruvate + IDP => Pyruvate + ITP in the cytosol. ITP:pyruvate 2-O-phosphotransferase (EC 2.7.1.40), encoded by NODE_1_1493765_1495159 or NODE_1_429451_428036.
- H+ + Phosphoenolpyruvate + dADP => Pyruvate + dATP in the cytosol. dATP:pyruvate 2-O-phosphotransferase (EC 2.7.1.40), encoded by NODE_1_1493765_1495159 or NODE_1_429451_428036.
- H+ + Phosphoenolpyruvate + dGDP => Pyruvate + dGTP in the cytosol. dGTP:pyruvate 2-O-phosphotransferase (EC 2.7.1.40), encoded by NODE_1_1493765_1495159 or NODE_1_429451_428036.
- H+ + Phosphoenolpyruvate + NDP => Pyruvate + NTP in the cytosol. NTP:pyruvate O2-phosphotransferase (EC 2.7.1.40), encoded by NODE_1_1493765_1495159 or NODE_1_429451_428036.
- 2-Phospho-D-glycerate <=> 3-Phosphoglycerate in the cytosol. 2-Phospho-D-glycerate 2,3-phosphomutase (EC 5.4.2.12), encoded by NODE_11_88425_89966 or NODE_12_5776_5069 or NODE_8_23679_22138.
- beta-D-Glucose + ATP => H+ + ADP + beta-D-Glucose 6-phosphate in the cytosol. ATP:beta-D-glucose 6-phosphotransferase (EC 2.7.1.1, 2.7.1.2), encoded by NODE_1_1130575_1129706 or NODE_11_149116_148235 or NODE_3_117934_118839.
- NAD + 3-Mercaptolactate <=> H+ + NADH + Mercaptopyruvate in the cytosol. 3-Mercaptolactate:NAD+ oxidoreductase (EC 1.1.1.27), no gene assigned.
- 3-Phospho-D-erythronate <=> H2O + Phosphoenol-4-deoxy-3-tetrulosonate in the cytosol. 3-Phospho-D-erythronate hydro-lyase (EC 4.2.1.11), encoded by NODE_2_188124_186829.
- ATP + ALPHA-D-GLUCOSE => H+ + ADP + 6-O-phosphonato-alpha-D-glucopyranose in the cytosol. ATP:alpha-D-glucose 6-phosphotransferase (EC 2.7.1.1, 2.7.1.2), encoded by NODE_1_1130575_1129706 or NODE_11_149116_148235 or NODE_3_117934_118839.
- 6-O-phosphonato-alpha-D-glucopyranose <=> 6-O-phosphonato-beta-D-fructofuranose in the cytosol. alpha-D-Glucose 6-phosphate ketol-isomerase (EC 5.3.1.9), encoded by NODE_7_24117_25760.

Genes: NODE_1_1493765_1495159, NODE_1_429451_428036, NODE_1_1130575_1129706, NODE_11_149116_148235, NODE_3_117934_118839, NODE_1_515744_516949, NODE_1_66355_65156, NODE_2_188124_186829, NODE_7_24117_25760, NODE_2_380692_380036, NODE_1_591675_590704, NODE_1_852954_851965, NODE_2_395124_394114, NODE_17_29089_31035, NODE_2_397503_395548, NODE_2_394053_392893, NODE_11_88425_89966, NODE_12_5776_5069, NODE_8_23679_22138, NODE_8_268658_269329, NODE_17_28111_29058, NODE_5_129883_130833